AGORA2 Escherichia coli KTE71: ROS detoxification
Organism: Escherichia coli KTE71
3 reactions and 10 genes.

1. Superoxide Dismutase, EC 1.15.1.1
   2 proton + 2 superoxide => Hydrogen peroxide + O2  (cytosol)
   Genes: A1UE_RS00310 or (WP_000007283.1 or A1UE_RS12195) or (A1UE_RS12245 or A1UE_RS16695) or WP_000122641.1 or WP_001296937.1
   KEGG R00275; MetaNetX MNXR104498

2. hydrogen peroxide reductase (thioredoxin), EC 1.11.1.7
   Hydrogen peroxide + Reduced thioredoxin => 2 Water + Oxidized thioredoxin  (cytosol)
   Genes: A1UE_RS00950
   MetaNetX MNXR84323

3. Hydrogen-Peroxide:Hydrogen-Peroxide Oxidoreductase Ec:1.11.1.6
   2 Hydrogen peroxide => 2 Water + O2  (cytosol)
   Genes: (A1UE_RS00145 or A1UE_RS11820) or (A1UE_RS11820 or A1UE_RS00145)
   MetaNetX MNXR1045